One subsystem of Lactobacillus rhamnosus 2166 (Tjmoutinho/Lactobacillus), a genome-scale metabolic model of Lacticaseibacillus rhamnosus: 4 reactions and 2 genes.
The model file names no subsystems; reactions are grouped by the subsystem or pathway that their identifiers have in BiGG, VMH, KEGG or MetaCyc, so a group may be only a fragment of its pathway.

- H2O + H+ + Cyromazine <=> NH3 + N-Cyclopropylammeline in the cytosol. rxn04779 (EC 3.5.4.-), encoded by 1381116_._3_._peg_._1818.
- H2O + H+ + N-Cyclopropylammeline <=> NH3 + N-Cyclopropylammelide in the cytosol. rxn04780 (EC 3.5.4.-), encoded by 1381116_._3_._peg_._1818.
- H2O + H+ + N-Cyclopropylammelide <=> Cyanuric acid + Cyclopropylamine in the cytosol. rxn04781 (EC 3.5.4.-), encoded by 1381116_._3_._peg_._1818.
- H2O + Biuret <=> NH3 + Allophanate in the cytosol. biuret amidohydrolase (EC 3.5.1.84), encoded by 1381116_._3_._peg_._3015.

Genes: 1381116_._3_._peg_._1818, 1381116_._3_._peg_._3015

Subsystem: Atrazine degradation